fatty acid beta-oxidation II (peroxisome) in Prevotella melaninogenica ATCC 25845
Subsystem of 553174.6 (emmamglass/Bacterial_Pathogens_GENRE_Database), a genome-scale metabolic model of Prevotella melaninogenica ATCC 25845. It holds 3 reactions and 2 genes.
The model file names no subsystems; reactions are grouped by the subsystem or pathway that their identifiers have in BiGG, VMH, KEGG or MetaCyc, so a group may be only a fragment of its pathway.
Gene identifiers with a prefix, such as ctc:CTC_01387, appear to be sequence matches in KEGG and can belong to other species.

1. Acyl-Coa Oxidase (rxn35693_c), EC 1.3.3.6
   Hexanoyl-CoA + O2 => H2O2 + (2E)-Hexenoyl-CoA  (cytosol)
   Genes: ctc:CTC_01387 or lkm:EFP84_03675

2. Acyl-Coa Oxidase (rxn35692_c), EC 1.3.3.6
   Myristoyl-CoA + O2 => (2E)-Tetradecenoyl-CoA + H2O2  (cytosol)
   Genes: lkm:EFP84_03675

3. Acyl-Coa Oxidase (rxn35691_c), EC 1.3.3.6
   O2 + Palmitoyl-CoA => (2E)-Hexadecenoyl-CoA + H2O2  (cytosol)
   Genes: lkm:EFP84_03675